AGORA2 Enterococcus faecium UAA724: Reactions with no subsystem
Organism: Enterococcus faecium UAA724
6 reactions and 6 genes.

reaction | equation | compartment | EC | gene rule | PMID
ATPS4: ATP synthase (four protons for one ATP) | ADP [cytosol] + 4 proton [extracellular space] + hydrogenphosphate [cytosol] => ATP [cytosol] + Water [cytosol] + 3 proton [cytosol] | several | 3.6.3.14 | SKI_RS06690 and unknown genes and SKI_RS06695 and unknown gene and SKI_RS06685 and unknown gene and SKI_RS06700 and SKI_RS06705 | -
FRDO: frdo | Reduced ferredoxin + Nicotinamide adenine dinucleotide phosphate => Oxidized ferredoxin + proton + Nicotinamide adenine dinucleotide phosphate - reduced | cytosol | 1.18.1.2 | - | -
NADH10: NADH dehydrogenase (menaquinone-8 & 0 protons) | proton + Menaquinone 8 + Nicotinamide adenine dinucleotide - reduced => Menaquinol 8 + Nicotinamide adenine dinucleotide | cytosol | 1.6.5.3 | SKI_RS11875 | -
NADH5: NADH dehydrogenase (ubiquinone-8 ) | proton + Nicotinamide adenine dinucleotide - reduced + Ubiquinone-8 => Nicotinamide adenine dinucleotide + Ubiquinol-8 | cytosol | 1.6.5.3 | SKI_RS11875 | -
NADH9: NADH dehydrogenase (demethylmenaquinone-8 & 0 protons) | 2-Demethylmenaquinone 8 + proton + Nicotinamide adenine dinucleotide - reduced => 2-Demethylmenaquinol 8 + Nicotinamide adenine dinucleotide | cytosol | 1.6.5.3 | SKI_RS11875 | -
bio1 | 0.0079397 10-Formyltetrahydrofolate + 0.0079397 2-Demethylmenaquinone 8 + 0.0079397 5-Methyltetrahydrofolate + 0.0079397 acyl carrier protein + 0.0018061 Peptidoglycan polymer (n subunits) + 0.0079397 Adenosylcobalamin + 0.0018061 Anteisoheptadecanoyllipoteichoic acid (n=24), linked, unsubstituted + 0.0018061 Anteisoheptadecanoyllipoteichoic acid (n=24), linked, N-acetyl-D-glucosamine + 0.0018061 Anteisoheptadecanoyllipoteichoic acid (n=24), linked, D-alanine substituted + 0.0018061 Anteisoheptadecanoyllipoteichoic acid (n=24), linked, glucose substituted + 0.26756 L-alanine + 0.0079397 S-Adenosyl-L-methionine + 0.1934 L-arginine + 0.14833 L-asparagine + 0.14833 L-aspartate + 41.2914 ATP + 0.0079397 calcium(2+) + 0.0079397 Chloride + 0.0085871 cardiolipin (tetraoctadecanoyl, n-C18:0) + 0.0085871 cardiolipin (14-methyl-hexadecanoyl, anteiso-C17) + 0.0085871 cardiolipin (15-methyl-hexadecanoyl, iso-C17) + 0.0079397 Coenzyme A + 0.0079397 Co2+ + 0.026124 CTP + 0.0079397 Cu2+ + 0.056954 L-cysteine + 0.016664 dATP + 0.010213 dCTP + 0.010213 dGTP + DNA replication + 0.016664 dTTP + 0.0079397 Flavin adenine dinucleotide oxidized + 0.0079397 Fe2+ + 0.0079397 Fe3+ + 0.261 L-glutamine + 0.261 L-glutamate + 0.40933 Glycine + 0.0018061 glycerol teichoic acid (n=45), linked, unsubstituted + 0.0018061 glycerol teichoic acid (n=45), linked, D-ala substituted + 0.0018061 glycerol teichoic acid (n=45), linked, glucose substituted + 0.0079397 Reduced glutathione + 0.042403 GTP + 41.257 proton + 0.081948 L-histidine + 0.0018061 Isoheptadecanoyllipoteichoic acid (n=24), linked, unsubstituted + 0.0018061 Isoheptadecanoyllipoteichoic acid (n=24), linked, N-acetyl-D-glucosamine + 0.0018061 Isoheptadecanoyllipoteichoic acid (n=24), linked, D-alanine substituted + 0.0018061 Isoheptadecanoyllipoteichoic acid (n=24), linked, glucose substituted + 0.27043 L-isoleucine + 0.0079397 potassium + 0.34746 L-leucine + 0.3237 L-lysine + 0.1135 L-methionine + 0.0079397 magnesium + 0.0079397 Mn2+ + 0.0079397 Menaquinone 8 + 0.0079397 Nicotinamide adenine dinucleotide + 0.0079397 Nicotinamide adenine dinucleotide phosphate + 0.0085871 phosphatidylethanolamine (dioctadecanoyl, n-C18:0) + 0.0085871 Phosphatidylethanolamine (14-methyl-hexadecanoyl, anteiso-C17) + 0.0085871 Phosphatidylethanolamine (15-methyl-hexadecanoyl, iso-C17) + 0.0085871 Phosphatidylglycerol (dioctadecanoyl, n-C18:0) + 0.0085871 Phosphatidylglycerol (14-methyl-hexadecanoyl, anteiso-C17) + 0.0085871 Phosphatidylglycerol (15-methyl-hexadecanoyl, iso-C17) + 0.17619 L-phenylalanine + 0.0079397 Protoheme + 0.16103 L-proline + Protein biosynthesis + 0.0079397 Putrescine + 0.0079397 Pyridoxal 5-phosphate + 0.0079397 Ubiquinone-8 + 0.0079397 Riboflavin + RNA transcription + 0.21675 L-serine + 0.0079397 Siroheme + 0.0079397 sulfate + 0.0079397 Spermidine + 0.0018061 Stearoyllipoteichoic acid (n=24), linked, unsubstituted + 0.0018061 Stearoyllipoteichoic acid (n=24), linked, N-acetyl-D-glucosamine + 0.0018061 Stearoyllipoteichoic acid (n=24), linked, D-alanine substituted + 0.0018061 Stearoyllipoteichoic acid (n=24), linked, glucose substituted + 0.0018061 minor teichoic acid (acetylgalactosamine glucose phosphate, n=30) + 0.0079397 5,6,7,8-Tetrahydrofolate + 0.0079397 Thiamine diphosphate + 0.18684 L-threonine + 0.054496 L-tryptophan + 0.11104 L-tyrosine + 0.0018061 Undecaprenyl diphosphate + 0.028225 UTP + 0.30772 L-valine + 0.0079397 Zinc => 0.0072242 Peptidoglycan polymer (n-1 subunits) + 41.257 ADP + 0.0079397 apoprotein + Produced biomass + 0.0079397 Cobinamide + 0.0079397 5,6-Dimethylbenzimidazole + 45.354 Water + 41.2491 hydrogenphosphate + 0.1849 Diphosphate | cytosol | - | - | -

Genes: SKI_RS06690, SKI_RS06695, SKI_RS06685, SKI_RS06700, SKI_RS06705, SKI_RS11875